Path2Models BMID000000142323: Butirosin and neomycin biosynthesis
Organism: Alteromonas macleodii (strain Balearic Sea AD45)
3 reactions and 2 genes.
The model assigns no subsystems; reactions are grouped by the KEGG pathway of their KEGG reaction, so a group may be only a fragment of its pathway. Arrows are two-way because the pipeline did not curate directions.

1. ATP:D-glucose 6-phosphotransferase, EC 2.7.1.1, 2.7.1.2
   H(+) + beta-D-glucose 6-phosphate(2-) + ADP <-> ATP + D-glucopyranose  (intracellular)
   Genes: AMBAS45_11800

2. FMNH2:NAD+ oxidoreductase, EC 1.5.1.-, 1.5.1.29, 1.5.1.39, 1.5.1.41, 1.5.1.42
   2 H(+) + NADH(2-) + flavin mononucleotide <-> FMNH2 + NAD(+)  (intracellular)
   Genes: AMBAS45_17345

3. FMNH2:NADP+ oxidoreductase, EC 1.5.1.-, 1.5.1.29, 1.5.1.38, 1.5.1.39
   2 H(+) + flavin mononucleotide + NADPH <-> FMNH2 + NADP(+)  (intracellular)
   Genes: AMBAS45_17345